output_orthofinder_from_HS (PaulineGHG/aucomana): coenzyme A biosynthesis I (prokaryotic)
Organism: an organism or community that the file does not name
4 reactions and 3 genes.

- (R)-4'-phosphopantothenate + L-cysteine + CTP → H+ + (R)-4'-phosphopantothenoyl-L-cysteine + diphosphate + CMP in the cytosol. phosphopantothenoylcysteine decarboxylase/phosphopantothenate--cysteine ligase, encoded by EC042_3945.
- H+ + (R)-4'-phosphopantothenoyl-L-cysteine → 4'-phosphopantetheine + CO2 in the cytosol. phosphopantothenoylcysteine decarboxylase/phosphopantothenate--cysteine ligase, encoded by EC042_3945.
- H+ + 4'-phosphopantetheine + ATP → 3'-dephospho-CoA + diphosphate in the cytosol. pantetheine-phosphate adenylyltransferase, encoded by EC042_3941.
- 3'-dephospho-CoA + ATP → H+ + CoA + ADP in the cytosol. dephospho-CoA kinase, encoded by EC042_0102.

Genes: EC042_0102, EC042_3945, EC042_3941